CoA synthesis in Enterococcus faecalis V583
Subsystem of AGORA 1.03 Enterococcus faecalis V583, a genome-scale metabolic model of Enterococcus faecalis V583. It holds 10 reactions and 11 genes.

1. acyl-carrier protein synthase, EC 2.7.8.7
   apoprotein + CoA → acyl carrier protein + H+ + adenosine 3,5-bismonophosphate(4-)  (cytosol)
   Genes: 6666666.59017.peg.815

2. 3-methyl-2-oxobutanoate hydroxymethyltransferase, EC 2.1.2.11
   3-methyl-2-oxobutanoate + H2O + 5,10-Methylenetetrahydrofolate → 2-Dehydropantoate + 5,6,7,8-Tetrahydrofolate  (cytosol)
   Genes: 6666666.59017.peg.1786

3. 2 dehydropantoate 2 reductase
   2-Dehydropantoate + H+ + NADPH ⇌ NADP+ + (R)-Pantoate  (cytosol)
   Genes: 6666666.59017.peg.497 or 6666666.59017.peg.2341 or 6666666.59017.peg.1591

4. pantothenate synthase, EC 6.3.2.1
   beta-alanine + ATP + (R)-Pantoate → AMP + H+ + (R)-Pantothenate + Diphosphate  (cytosol)
   Genes: 6666666.59017.peg.1785

5. Pantothenate Kinase, EC 2.7.1.33
   ATP + (R)-Pantothenate → D-4-Phosphopantothenate + ADP + H+  (cytosol)
   Genes: 6666666.59017.peg.160

6. Phosphopantothenate-Cysteine Ligase, EC 6.3.2, 6.3.2.5
   D-4-Phosphopantothenate + ATP + L-cysteine → N-((R)-4-Phosphopantothenoyl)-L-cysteine + AMP + H+ + Diphosphate  (cytosol)
   Genes: 6666666.59017.peg.2535

7. Phosphopantothenoylcysteine Decarboxylase, EC 4.1.1.36
   N-((R)-4-Phosphopantothenoyl)-L-cysteine + H+ → CO2 + Pantetheine 4-phosphate  (cytosol)
   Genes: 6666666.59017.peg.2536 and 6666666.59017.peg.2535

8. Phosphopantetheine Adenylyltransferase (Ec 2.7.7.3)
   ATP + H+ + Pantetheine 4-phosphate → Dephospho-CoA + Diphosphate  (cytosol)
   Genes: 6666666.59017.peg.2347

9. Dephospho Coenzyme A Kinase, EC 2.7.1.24
   ATP + Dephospho-CoA → ADP + CoA + H+  (cytosol)
   Genes: 6666666.59017.peg.846

10. (R)-4-Phosphopantothenate:L-Cysteine Ligase Ec:6.3.2.5
   D-4-Phosphopantothenate + CTP + L-cysteine → N-((R)-4-Phosphopantothenoyl)-L-cysteine + CMP + H+ + Diphosphate  (cytosol)
   Genes: 6666666.59017.peg.2535